One subsystem of EMBL GEMs Eubacterium hallii DSM 3353, a genome-scale metabolic model of Eubacterium hallii DSM 3353: 8 reactions and 9 genes.
The model file names no subsystems; reactions are grouped by the subsystem or pathway that their identifiers have in BiGG, VMH, KEGG or MetaCyc, so a group may be only a fragment of its pathway.

- Fumarate + H2O <=> L-Malate in the cytosol. Fumarase (EC 4.2.1.2), encoded by KDJ91_RS00040 and KDJ91_RS00035.
- L-Malate + NAD+ <=> H+ + NADH + Oxaloacetate in the cytosol. Malate dehydrogenase (EC 1.1.1.37), encoded by KDJ91_RS10315 or KDJ91_RS12015.
- Acetyl-CoA + H2O + Oxaloacetate => Citrate + CoA + H+ in the cytosol. Citrate synthase (EC 2.3.3.3), encoded by KDJ91_RS01090 or KDJ91_RS04515.
- Citrate <=> Isocitrate in the cytosol. Aconitase (EC 4.2.1.3), encoded by KDJ91_RS10405.
- Cis-Aconitate + H2O <=> Isocitrate in the cytosol. Aconitase (half-reaction B, Isocitrate hydro-lyase) (EC 4.2.1.3), encoded by KDJ91_RS10405.
- Isocitrate + NADP+ <=> 2-Oxoglutarate + CO2 + NADPH in the cytosol. Isocitrate dehydrogenase (NADP) (EC 1.1.1.42), encoded by KDJ91_RS10245.
- Citrate <=> Cis-Aconitate + H2O in the cytosol. Aconitase (half-reaction A, Citrate hydro-lyase) (EC 4.2.1.3), encoded by KDJ91_RS10405.
- FADH2 + Fumarate => FAD + Succinate in the cytosol. Succinate dehydrogenase (EC 1.3.5.1), encoded by KDJ91_RS12305.

Genes: KDJ91_RS10405, KDJ91_RS01090, KDJ91_RS04515, KDJ91_RS00040, KDJ91_RS00035, KDJ91_RS10245, KDJ91_RS10315, KDJ91_RS12015, KDJ91_RS12305

Subsystem: Citric Acid Cycle